Reactions with no subsystem in an organism or community that the file does not name
Subsystem of NT5032 (franciscozorrilla/melanie_screen_GEMs), a genome-scale metabolic model of an organism or community that the file does not name. It holds 19 reactions and 15 genes.

1. Alcohol dehydrogenase (propanol), EC 1.1.1.202
   NAD+ + 1-Propanol ⇌ H+ + NADH + Propanal  (cytosol)
   Genes: NZ_CP075979_1_462

2. Alcohol dehydrogenase (butanol) NADP depnedent, EC 1.1.1, 1.1.1.-, 1.1.1.1
   NADP+ + Butanol → Butanal + H+ + NADPH  (cytosol)
   Genes: NZ_CP075979_1_1413

3. Arsenate reductase (thioredoxin), EC 1.20.4.4
   Arsenate + Reduced thioredoxin → Arsenite + H2O + Oxidized thioredoxin  (cytosol)
   Genes: NZ_CP075979_1_854

4. 3 hydroxyacyl CoA dehydratase  3 hydroxydodecanoyl CoA
   (S)-3-Hydroxydodecanoyl-CoA ⇌ H2O + Trans Dodec 2 enoyl CoA  (cytosol)
   Genes: NZ_CP075979_1_2483

5. Flavodoxin reductase (NADPH), EC 1.19.1.1, 1.19.1.
   H+ + NADPH + Flavodoxin (oxidized) - obsolete → NADP+ + Flavodoxin (reduced) - obsolete  (cytosol)

6. Glutaredoxin reductase, EC 1.8.4.2
   Glutaredoxin (oxidized) + 2 Reduced glutathione → Glutaredoxin (reduced) + Oxidized glutathione  (cytosol)
   Genes: NZ_CP075979_1_2616

7. SCYSSL
   2 Reduced glutathione + S-Sulfo-L-cysteine ⇌ L-Cysteine + Oxidized glutathione + H+ + Sulfite  (cytosol)

8. Cysteine lyase (nadph)
   L-Cysteine + H+ + NADPH → L-Alanine + Hydrogen sulfide + NADP+  (cytosol)
   Genes: NZ_CP075979_1_2826

9. Biomass reaction
   0.000215957 10-Formyltetrahydrofolate + 0.497466 L-Alanine + 0.000215957 S-Adenosyl-L-methionine + 0.286451 L-Arginine + 0.233442 L-Asparagine + 0.233442 L-Aspartate + 52.4155 ATP + 0.00504062 Calcium + 0.00504062 Chloride + 0.000557809 CoA + 9.68419e-05 Co2+ + 0.129292 CTP + 0.000686609 Cu2+ + 0.0886878 L-Cysteine + 0.0253397 DATP + 0.0261638 DCTP + 0.0261638 DGTP + 0.0253397 DTTP + 0.000215957 FAD + 0.00650293 Fe2+ + 0.00756142 Fe3+ + 0.254849 L-Glutamine + 0.254849 L-Glutamate + 0.59329 Glycine + 0.208303 GTP + 47.0666 H2O + 0.0917461 L-Histidine + 0.281354 L-Isoleucine + 0.189029 Potassium + 0.436303 L-Leucine + 0.332324 L-Lysine + 0.148832 L-Methionine + 0.00840103 Magnesium + 0.000215957 5,10-Methylenetetrahydrofolate + 0.000669178 Mn2+ + 9.68419e-05 Menaquinol 8 + 0.00177318 NAD+ + 0.000432883 NADP+ + 0.179414 L-Phenylalanine + 0.214074 L-Proline + 0.000215957 Pyridoxal 5'-phosphate + 0.000215957 Riboflavin + 0.208977 L-Serine + 0.004201 Sulfate + 0.000215957 5,6,7,8-Tetrahydrofolate + 0.000215957 Thiamine diphosphate + 0.245675 L-Threonine + 0.0550478 L-Tryptophan + 0.133541 L-Tyrosine + 0.0968419 Undecaprenyl-diphospho-N-acetylmuramoyl-(N-acetylglucosamine)-L-ala-D-glu-meso-2,6-diaminopimeloyl-D-ala-D-ala + 0.139553 UTP + 0.409798 L-Valine + 0.000330231 Zinc → 52.2462 ADP + 52.2462 H+ + 52.242 Phosphate + 0.749462 Diphosphate  (cytosol)

10. Sulfite reductase (ferredoxin dependent)
   8 H+ + Sulfite + 3 Ferredoxin (reduced form 4:2) → 3 H2O + Hydrogen sulfide + 3 Ferredoxin (oxidized form 4:2)  (cytosol)
   Genes: NZ_CP075979_1_1699 and NZ_CP075979_1_1700

11. Oxygen Independent coproporphyrinogen-III oxidase
   2 S-Adenosyl-L-methionine + Coproporphyrinogen III + 2 NADPH + 2 Ferredoxin (oxidized form 4:2) → 2 CO2 + 2 5'-Deoxyadenosine + 2 H+ + 2 L-Methionine + 2 NADP+ + Protoporphyrinogen IX + 2 Ferredoxin (reduced form 4:2)  (cytosol)
   Genes: NZ_CP075979_1_2223

12. Ferredoxin : nadp reductase
   H+ + NADH + 2 NADP+ + Ferredoxin (reduced form 4:2) → NAD+ + 2 NADPH + Ferredoxin (oxidized form 4:2)  (cytosol)
   Genes: NZ_CP075979_1_1411

13. Pyruvate synthase
   CoA + Pyruvate + Ferredoxin (oxidized form 4:2) ⇌ Acetyl-CoA + CO2 + H+ + Ferredoxin (reduced form 4:2)  (cytosol)
   Genes: NZ_CP075979_1_2248

14. Glutathione peroxidase
   Oxidized glutathione + 2 H2O ⇌ 2 Reduced glutathione + Hydrogen peroxide  (extracellular space)
   Genes: NZ_CP075979_1_921

15. 3 hydroxyacyl CoA dehydrogenase  acetoacetyl CoA
   Acetoacetyl-CoA + H+ + NADH ⇌ NAD+ + S 3 Hydroxybutyryl CoA  (cytosol)
   Genes: NZ_CP075979_1_2479

16. 3 hydroxyacyl CoA dehydratase  3 hydroxybutanoyl CoA
   S 3 Hydroxybutyryl CoA ⇌ Crotonoyl-CoA + H2O  (cytosol)
   Genes: NZ_CP075979_1_2483

17. KDOCT, EC 2.7.7.38
   CTP + 3-Deoxy-D-manno-2-octulosonate → CMP-3-deoxy-D-manno-octulosonate + Diphosphate  (cytosol)

18. NADH oxidase, EC 1.6.3.3
   H+ + NADH + O2 → Hydrogen peroxide + NAD+  (cytosol)
   Genes: NZ_CP075979_1_2730 and NZ_CP075979_1_2731

19. Phosphoglucosamine mutase, EC 5.4.2.10
   D-Glucosamine 6-phosphate → D-Glucosamine 1-phosphate  (cytosol)